MGYG000316505.gff (ParkinsonLab/ChickenGIT_modeling): genome-scale metabolic model of an organism or community that the file does not name
File MGYG000316505.xml in the GitHub repository ParkinsonLab/ChickenGIT_modeling.
gapseq version: 1.4.0; Sequence DB md5sum: 954ab58 (2024-11-06, Bacteria)

The model has 922 reactions, 921 metabolites and 159 genes. Metabolites by compartment: cytosol 824, extracellular space 94, periplasm 3.

Subsystems (reactions, genes):
- Reactions with no subsystem: 311, 16
- Exchange and demand reactions: 93, 0
- palmitate biosynthesis II (type II fatty acid synthase): 84, 6
- stearate biosynthesis II (bacteria and plants): 84, 6
- PWY-8279: 75, 6
- stearate biosynthesis IV: 70, 5
- octane oxidation: 56, 2
- mycolate biosynthesis: 54, 6
- anteiso-branched-chain fatty acid biosynthesis: 53, 7
- odd iso-branched-chain fatty acid biosynthesis: 53, 7
- even iso-branched-chain fatty acid biosynthesis: 53, 7
- palmitoleate biosynthesis I (from (5Z)-dodec-5-enoate): 51, 6
- fatty acid elongation -- saturated: 50, 6
- streptorubin B biosynthesis: 47, 5
- L-tryptophan degradation V (side chain pathway): 46, 5
- (5Z)-dodecenoate biosynthesis I: 45, 5
- 8-amino-7-oxononanoate biosynthesis I: 45, 5
- gondoate biosynthesis (anaerobic): 45, 5
- oleate biosynthesis IV (anaerobic): 45, 5
- (5Z)-dodecenoate biosynthesis II: 45, 5
- ethanol degradation II: 43, 4
- cis-vaccenate biosynthesis: 40, 6
- palmitate biosynthesis I (type I fatty acid synthase): 40, 8
- heterolactic fermentation: 39, 11
- glycolysis III (from glucose): 38, 9
- glycolysis I (from glucose 6-phosphate): 38, 9
- glycolysis IV (plant cytosol): 37, 9
- glycolysis II (from fructose 6-phosphate): 34, 8
- oleate beta-oxidation: 33, 0
- long-chain fatty acid activation: 33, 0
- wax esters biosynthesis II: 33, 0
- long chain fatty acid ester synthesis (engineered): 33, 0
- fatty acid salvage: 33, 0
- 8-amino-7-oxononanoate biosynthesis IV: 27, 3
- 1,3-propanediol biosynthesis (engineered): 25, 4
- aromatic biogenic amine degradation (bacteria): 24, 3
- hypotaurine degradation: 23, 2
- limonene degradation IV (anaerobic): 23, 2
- pyrimidine ribonucleosides salvage I: 22, 1
- pyruvate fermentation to ethanol I: 21, 4
- acetylene degradation: 21, 5
- ethanolamine utilization: 21, 5
- Bifidobacterium shunt: 20, 8
- BIFIDOSHUNT2: 20, 8
- formaldehyde assimilation II (assimilatory RuMP Cycle): 20, 2
- tRNA charging: 20, 24
- ethanol degradation I: 19, 3
- pyruvate fermentation to ethanol III: 19, 3
- (S)-propane-1,2-diol degradation: 19, 4
- L-valine degradation II: 17, 2
- pyruvate fermentation to ethanol II: 17, 2
- 3-methylbutanol biosynthesis (engineered): 17, 2
- pyruvate fermentation to isobutanol (engineered): 17, 2
- butanol and isobutanol biosynthesis (engineered): 17, 2
- gluconeogenesis I: 14, 7
- PWY-8427: 13, 2
- pyrimidine deoxyribonucleosides degradation: 12, 1
- fatty acid biosynthesis initiation I: 12, 7
- Entner-Doudoroff pathway III (semi-phosphorylative): 11, 3
- UMP biosynthesis II: 11, 5
- starch biosynthesis: 11, 4
- mandelate degradation I: 11, 2
- 4-oxopentanoate degradation: 10, 1
- m-cresol degradation: 10, 3
- 2,5-xylenol and 3,5-xylenol degradation: 10, 3
- UDP-N-acetyl-D-glucosamine biosynthesis I: 9, 4
- PEPTIDOGLYCANSYN-PWY2: 9, 9
- sucrose degradation II (sucrose synthase): 9, 3
- sucrose degradation IV (sucrose phosphorylase): 9, 3
- polyhydroxybutanoate biosynthesis: 9, 1
- ethylmalonyl-CoA pathway: 9, 1
- (R)- and (S)-3-hydroxybutanoate biosynthesis (engineered): 9, 1
- PWY-8425: 9, 1
- di-trans,poly-cis-undecaprenyl phosphate biosynthesis: 9, 2
- D-galactose degradation I (Leloir pathway): 8, 3
- L-lysine biosynthesis VI: 8, 6
- UMP biosynthesis I: 8, 5
- UMP biosynthesis III: 8, 5
- glycogen degradation I: 8, 3
- glycogen degradation II: 8, 3
- 1,3-dimethylbenzene degradation to 3-methylbenzoate: 8, 3
- 1,4-dimethylbenzene degradation to 4-methylbenzoate: 8, 3
- 3-chlorotoluene degradation II: 8, 3
- toluene degradation to benzoate: 8, 3
- reductive glycine pathway of autotrophic CO2 fixation: 7, 3
- L-arginine degradation X (arginine monooxygenase pathway): 7, 1
- indole-3-acetate biosynthesis III (bacteria): 7, 1
- indole-3-acetate biosynthesis IV (bacteria): 7, 1
- acrylonitrile degradation I: 7, 1
- L-lysine biosynthesis I: 7, 5
- L-lysine biosynthesis II: 7, 5
- UDP-N-acetylmuramoyl-pentapeptide biosynthesis II (lysine-containing): 7, 8
- UDP-N-acetylmuramoyl-pentapeptide biosynthesis I (meso-diaminopimelate containing): 7, 8
- glucosylglycerol biosynthesis: 7, 3
- folate polyglutamylation: 7, 3
- dTDP-L-rhamnose biosynthesis: 7, 4
- glycogen biosynthesis I (from ADP-D-Glucose): 7, 3
- glycogen biosynthesis III (from alpha-maltose 1-phosphate): 7, 3
- Calvin-Benson-Bassham cycle: 7, 4
- PWY-8440: 7, 3
- (S)-lactate fermentation to propanoate, acetate and hydrogen: 6, 4
- purine nucleobases degradation II (anaerobic): 6, 3
- L-lysine biosynthesis III: 6, 4
- UDP-N-acetylmuramoyl-pentapeptide biosynthesis III (meso-diaminopimelate containing): 6, 6
- pyruvate fermentation to butanol I: 6, 4
- pentose phosphate pathway (non-oxidative branch) II: 6, 2
- purine ribonucleosides degradation: 6, 3
- D-phenylglycine degradation: 6, 2
- ethylene glycol degradation: 6, 3
- methylerythritol phosphate pathway I: 6, 2
- methylerythritol phosphate pathway II: 6, 3
- acyl-[acyl-carrier protein] thioesterase pathway: 6, 1
- palmitoleate biosynthesis II (plants and bacteria): 6, 1
- bacterial bioluminescence: 6, 1
- mycobacterial sulfolipid biosynthesis: 6, 1
- adenosine ribonucleotides de novo biosynthesis: 5, 3
- UTP and CTP de novo biosynthesis: 5, 3
- 2'-deoxy-alpha-D-ribose 1-phosphate degradation: 5, 4
- L-asparagine biosynthesis III (tRNA-dependent): 5, 4
- formaldehyde assimilation I (serine pathway): 5, 2
- GDP-mannose biosynthesis: 5, 2
- folate transformations I: 5, 2
- glucose and glucose-1-phosphate degradation: 5, 2
- GDP-glucose biosynthesis: 5, 2
- streptomycin biosynthesis: 5, 2
- UDP-alpha-D-glucose biosynthesis I: 5, 2
- CDP-6-deoxy-D-gulose biosynthesis: 5, 2
- pyrimidine ribonucleosides salvage II: 5, 1
- inosine-5'-phosphate biosynthesis I: 5, 3
- IMPSYN-HIGH-HCO3: 5, 3
- inosine 5'-phosphate degradation: 5, 2
- guanosine ribonucleotides de novo biosynthesis: 5, 2
- 4-nitrotoluene degradation I: 5, 3
- p-cymene degradation to p-cumate: 5, 3
- (-)-dehydrodiconiferyl alcohol degradation: 5, 3
- pyrimidine ribonucleosides degradation: 5, 1
- pinoresinol degradation: 5, 2
- peptidoglycan maturation (meso-diaminopimelate containing): 5, 3
- poly(ribitol phosphate) wall teichoic acid biosynthesis I (B. subtilis): 4, 2
- poly(ribitol phosphate) wall teichoic acid biosynthesis II (S. aureus): 4, 2
- poly(3-O-beta-D-glucopyranosyl-N-acetylgalactosamine 1-phosphate) wall teichoic acid biosynthesis: 4, 2
- poly(glycerol phosphate) wall teichoic acid biosynthesis: 4, 2
- peptidoglycan recycling I: 4, 3
- myo-inositol degradation I: 4, 2
- 4-aminobutanoate degradation III: 4, 1
- 3-hydroxypropanoate cycle: 4, 4
- glyoxylate assimilation: 4, 4
- ethylene glycol biosynthesis (engineered): 4, 3
- erythritol biosynthesis I: 4, 3
- sucrose degradation III (sucrose invertase): 4, 1
- 1,5-anhydrofructose degradation: 4, 1
- sucrose biosynthesis III: 4, 1
- formaldehyde oxidation I: 4, 1
- L-lysine degradation I: 4, 3
- L-lysine degradation X: 4, 3
- N10-formyl-tetrahydrofolate biosynthesis: 4, 1
- sedoheptulose bisphosphate bypass: 4, 1
- L-lactaldehyde degradation (anaerobic): 4, 2
- FUCDEGRA-NP: 4, 2
- 4-nitrophenol degradation I: 4, 1
- 4-hydroxyacetophenone degradation: 4, 1
- choline biosynthesis III: 4, 1
- phosphatidylcholine biosynthesis I: 4, 1
- pyrimidine deoxyribonucleotides de novo biosynthesis II: 4, 1
- adenosine deoxyribonucleotides de novo biosynthesis II: 4, 1
- guanosine deoxyribonucleotides de novo biosynthesis II: 4, 1
- UTP and CTP dephosphorylation II: 3, 3
- UTP and CTP dephosphorylation I: 3, 3
- arsenate detoxification I: 3, 5
- acetate conversion to acetyl-CoA: 3, 0
- L-isoleucine biosynthesis V: 3, 0
- cis-genanyl-CoA degradation: 3, 0
- PWY-8328: 3, 0
- glutaminyl-tRNAgln biosynthesis via transamidation: 3, 1
- mycolyl-arabinogalactan-peptidoglycan complex biosynthesis: 3, 1
- UDP-alpha-D-galactose biosynthesis: 3, 1
- ppGpp biosynthesis: 3, 1
- dipicolinate biosynthesis: 3, 3
- beta-alanine degradation II: 3, 1
- acrylate degradation: 3, 1
- propanoyl-CoA degradation II: 3, 1
- CMP-legionaminate biosynthesis I: 3, 2
- putrescine degradation I: 3, 3
- putrescine degradation IV: 3, 3
- putrescine degradation V: 3, 3
- 2,4-dinitrotoluene degradation: 3, 1
- L-valine degradation I: 3, 1
- reductive acetyl coenzyme A pathway I (homoacetogenic bacteria): 3, 2
- formate assimilation into 5,10-methylenetetrahydrofolate: 3, 2
- LWP-GS: 3, 2
- photorespiration II: 3, 1
- pyrimidine deoxyribonucleosides salvage: 3, 0
- adenine and adenosine salvage I: 3, 1
- guanosine nucleotides degradation III: 3, 1
- adenine and adenosine salvage III: 3, 1
- adenine and adenosine salvage V: 3, 1
- guanine and guanosine salvage: 3, 1
- salinosporamide A biosynthesis: 3, 1
- fluoroacetate and fluorothreonine biosynthesis: 3, 1
- purine deoxyribonucleosides degradation I: 3, 1
- adenosine nucleotides degradation II: 3, 1
- xanthine and xanthosine salvage: 3, 1
- allantoin degradation to ureidoglycolate I (urea producing): 3, 1
- allantoin degradation to ureidoglycolate II (ammonia producing): 3, 1
- 1,4-dichlorobenzene degradation: 3, 1
- gamma-hexachlorocyclohexane degradation: 3, 1
- resorcinol degradation: 3, 1
- pentachlorophenol degradation: 3, 1
- 4-nitrophenol degradation II: 3, 1
- 4-sulfocatechol degradation: 3, 1
- 3,5-dichlorocatechol degradation: 3, 1
- 4-chlorocatechol degradation: 3, 1
- 3-chlorocatechol degradation I (ortho): 3, 1
- 4,5-dichlorocatechol degradation: 3, 1
- 3,4,6-trichlorocatechol degradation: 3, 1
- chlorosalicylate degradation: 3, 1
- 2,4,6-trichlorophenol degradation: 3, 1
- 3-chlorocatechol degradation II (ortho): 3, 1
- 2,4,5-trichlorophenoxyacetate degradation: 3, 1
- 4-aminophenol degradation: 3, 1
- gamma-resorcylate degradation II: 3, 1
- gamma-resorcylate degradation I: 3, 1
- biotin-carboxyl carrier protein assembly: 3, 3
- (aminomethyl)phosphonate degradation: 2, 1
- glyphosate degradation III: 2, 1
- arsenate detoxification III (mycothiol): 2, 4
- oleandomycin activation/inactivation: 2, 2
- arsenate detoxification II: 2, 4
- molybdenum cofactor biosynthesis: 2, 3
- roxarsone degradation I: 2, 4
- PI-ABC-TRANS: 2, 3
- L-methionine degradation I (to L-homocysteine): 2, 1
- S-adenosyl-L-methionine cycle II: 2, 1
- S-adenosyl-L-methionine salvage I: 2, 1
- S-adenosyl-L-methionine biosynthesis: 2, 1
- PWY-6151-GS: 2, 1
- L-lactaldehyde degradation (aerobic): 2, 1
- lactate biosynthesis (archaea): 2, 1
- L-rhamnose degradation II: 2, 1
- reductive monocarboxylic acid cycle: 2, 1
- 2-aminoethylphosphonate degradation I: 2, 2
- 2-hydroxypenta-2,4-dienoate degradation: 2, 2
- L-threonine degradation IV: 2, 2
- triethylamine degradation: 2, 2
- 2-deoxy-D-ribose degradation I: 2, 2
- sulfoacetaldehyde degradation IV: 2, 2
- L-lysine fermentation to acetate and butanoate: 2, 2
- gallate degradation III (anaerobic): 2, 2
- acetate and ATP formation from acetyl-CoA I: 2, 2
- pyruvate fermentation to acetate II: 2, 2
- lactate fermentation to acetate, CO2 and hydrogen (Desulfovibrionales): 2, 2
- ammonia assimilation cycle III: 2, 0
- L-glutamine degradation I: 2, 0
- L-glutamate biosynthesis I: 2, 0
- teichuronic acid biosynthesis (B. subtilis 168): 2, 2
- purine nucleobases degradation I (anaerobic): 2, 2
- L-homoserine biosynthesis: 2, 2
- ectoine biosynthesis: 2, 2
- spermidine biosynthesis II: 2, 2
- norspermidine biosynthesis: 2, 2
- grixazone biosynthesis: 2, 2
- L-methionine biosynthesis IV: 2, 2
- platensimycin biosynthesis: 2, 2
- cremeomycin biosynthesis: 2, 2
- PWY-6559-2: 2, 2
- THRBIOSYN-GS: 2, 2
- L-asparagine biosynthesis I: 2, 1
- CMP phosphorylation: 2, 2
- L-arginine biosynthesis II (acetyl cycle): 2, 2
- L-arginine biosynthesis III (via N-acetyl-L-citrulline): 2, 2
- L-arginine biosynthesis IV (archaebacteria): 2, 2
- ARGSYN-SUCC-PWY: 2, 2
- pyruvate fermentation to lactate: 2, 1
- PWY-8086-GS: 2, 1
- 1,2-dichloroethane degradation: 2, 2
- L-carnitine degradation III: 2, 2
- 4-hydroxyphenylacetate degradation: 2, 1
- urea degradation I: 2, 1
- CDP-diacylglycerol biosynthesis II: 2, 1
- CDP-diacylglycerol biosynthesis I: 2, 1
- CDP-diacylglycerol biosynthesis III: 2, 1
- L-threonine degradation I: 2, 2
- glycine biosynthesis I: 2, 0
- glycine betaine degradation I: 2, 0
- glycine betaine degradation III: 2, 0
- methylglyoxal degradation III: 2, 4
- PRPP biosynthesis: 2, 1
- galactitol degradation: 2, 2
- lactose and galactose degradation I: 2, 2
- N-acetyl-D-galactosamine degradation: 2, 2
- D-galactosamine and N-acetyl-D-galactosamine degradation: 2, 2
- 5-aminoimidazole ribonucleotide biosynthesis I: 2, 2
- 5-aminoimidazole ribonucleotide biosynthesis II: 2, 2
- pyrimidine ribonucleosides salvage III: 2, 1
- pyruvate fermentation to butanol II (engineered): 2, 1
- formaldehyde oxidation VII (THF pathway): 2, 1
- 4-hydroxymandelate degradation: 2, 0
- D-arabinose degradation I: 2, 1
- tetrahydrofolate biosynthesis II: 2, 1
- tetrahydrofolate biosynthesis: 2, 1
- FOLATE-SYN-GS1: 2, 1
- dTDP-D-forosamine biosynthesis: 2, 2
- dTDP-D-desosamine biosynthesis: 2, 2
- dTDP-3-acetamido-alpha-D-fucose biosynthesis: 2, 2
- dTDP-D-olivose, dTDP-D-oliose and dTDP-D-mycarose biosynthesis: 2, 2
- dTDP-L-olivose biosynthesis: 2, 2
- dTDP-L-mycarose biosynthesis: 2, 2
- dTDP-L-megosamine biosynthesis: 2, 2
- dTDP-4-O-demethyl-beta-L-noviose biosynthesis: 2, 2
- dTDP-D-beta-fucofuranose biosynthesis: 2, 2
- dTDP-N-acetylthomosamine biosynthesis: 2, 2
- dTDP-N-acetylviosamine biosynthesis: 2, 2
- dTDP-3-acetamido-3,6-dideoxy-alpha-D-glucose biosynthesis: 2, 2
- dTDP-6-deoxy-alpha-D-allose biosynthesis: 2, 2
- dTDP-alpha-D-mycaminose biosynthesis: 2, 2
- dTDP-beta-L-4-epi-vancosamine biosynthesis: 2, 2
- dTDP-beta-L-digitoxose biosynthesis: 2, 2
- dTDP-D-ravidosamine and dTDP-4-acetyl-D-ravidosamine biosynthesis: 2, 2
- dTDP-L-daunosamine biosynthesis: 2, 2
- dTDP-sibirosamine biosynthesis: 2, 2
- glycerol degradation III: 2, 2
- glycine betaine biosynthesis I (Gram-negative bacteria): 2, 1
- choline degradation I: 2, 1
- glycine betaine biosynthesis II (Gram-positive bacteria): 2, 1
- 4-nitrotoluene degradation II: 2, 1
- 4-chloronitrobenzene degradation: 2, 1
- 2-amino-3-carboxymuconate semialdehyde degradation to 2-hydroxypentadienoate: 2, 1
- 2-aminophenol degradation: 2, 1
- 4-toluenesulfonate degradation I: 2, 1
- 4-coumarate degradation (anaerobic): 2, 1
- vanillin and vanillate degradation I: 2, 1
- vanillin and vanillate degradation II: 2, 1
- 4-coumarate degradation (aerobic): 2, 1
- trans-caffeate degradation (aerobic): 2, 1
- candicidin biosynthesis: 2, 2
- L-alanine biosynthesis III: 2, 1
- molybdopterin biosynthesis: 2, 1
- thiazole component of thiamine diphosphate biosynthesis II: 2, 1
- thiazole component of thiamine diphosphate biosynthesis I: 2, 1
- [2Fe-2S] iron-sulfur cluster biosynthesis: 2, 1
- tRNA-uridine 2-thiolation and selenation (bacteria): 2, 1
- bis(guanylyl molybdopterin) cofactor sulfurylation: 2, 1
- cytidylyl molybdenum cofactor sulfurylation: 2, 1
- THIAZOLE-SYN-GS1: 2, 1
- PWY2B4Q-9: 1, 2
- pyrimidine deoxyribonucleotides de novo biosynthesis III: 1, 2
- pyrimidine deoxyribonucleotides de novo biosynthesis I: 1, 2
- pyrimidine deoxyribonucleotides biosynthesis from CTP: 1, 2
- ATP biosynthesis: 1, 2
- PWY-8421: 1, 2
- PWY-8422: 1, 2
- PWY-8423: 1, 2
- EXC-STARCH-N27: 1, 2
- NA-F0F1ATPSYN: 1, 2
- urea cycle: 1, 1
- guadinomine B biosynthesis: 1, 1
- methylglyoxal degradation VII: 1, 1
- sulfoacetaldehyde degradation I: 1, 1
- sulfolactate degradation II: 1, 1
- trans-4-hydroxy-L-proline degradation II: 1, 2
- L-arabinose degradation III: 1, 2
- D-galacturonate degradation II: 1, 2
- D-galactarate degradation II: 1, 2
- D-glucarate degradation II: 1, 2
- D-glucuronate degradation II: 1, 2
- L-lyxonate degradation: 1, 2
- D-xylose degradation V: 1, 2
- oxalate degradation IV: 1, 1
- UDP-alpha-D-glucuronate biosynthesis (from UDP-glucose): 1, 1
- glycine degradation (Stickland reaction): 1, 1
- glycine biosynthesis III: 1, 1
- UDP-N-acetyl-D-galactosamine biosynthesis I: 1, 1
- L-asparagine biosynthesis II: 1, 1
- L-cysteine biosynthesis I: 1, 1
- D-cycloserine biosynthesis: 1, 1
- L-cysteine biosynthesis VII (from S-sulfo-L-cysteine): 1, 1
- formaldehyde oxidation IV (thiol-independent): 1, 1
- 4-aminobutanoate degradation I: 1, 1
- N-methylpyrrolidone degradation: 1, 1
- TCA cycle IV (2-oxoglutarate decarboxylase): 1, 1
- nicotine degradation I (pyridine pathway): 1, 1
- 4-aminobutanoate degradation II: 1, 1
- nicotine degradation II (pyrrolidine pathway): 1, 1
- jadomycin biosynthesis: 1, 2
- alginate biosynthesis II (bacterial): 1, 1
- pyrimidine nucleobases salvage I: 1, 1
- D-tagatose degradation: 1, 1
- aldoxime degradation: 1, 1
- NAD salvage pathway I (PNC VI cycle): 1, 1
- UDP-alpha-D-galacturonate biosynthesis I (from UDP-D-glucuronate): 1, 1
- aminopropanol phosphate biosynthesis II: 1, 3
- L-threonine degradation III (to methylglyoxal): 1, 3
- L-threonine degradation II: 1, 3
- UDP-beta-L-arabinose biosynthesis I (from UDP-alpha-D-xylose): 1, 1
- purine deoxyribonucleosides salvage: 1, 1
- tetrahydrofolate salvage from 5,10-methenyltetrahydrofolate: 1, 1
- beta-(1,4)-mannan degradation: 1, 1
- beta-1,4-D-mannosyl-N-acetyl-D-glucosamine degradation: 1, 1
- pyridoxal 5'-phosphate biosynthesis I: 1, 1
- chitin derivatives degradation: 1, 1
- L-lysine degradation IV: 1, 1
- phenylethylamine degradation I: 1, 1
- L-phenylalanine degradation II (anaerobic): 1, 1
- phenylethylamine degradation II: 1, 1
- styrene degradation: 1, 1
- phenylethanol degradation: 1, 1
- TYR-DEG-4HPAC: 1, 1
- catechol degradation to 2-hydroxypentadienoate II: 1, 1
- protocatechuate degradation III (para-cleavage pathway): 1, 1
- 4-amino-3-hydroxybenzoate degradation: 1, 1
- 2,3-dihydroxybenzoate degradation: 1, 1
- naphthalene degradation (aerobic): 1, 1
- carbaryl degradation: 1, 1
- L-arginine degradation VIII (arginine oxidase pathway): 1, 1
- L-arginine degradation IX (arginine:pyruvate transaminase pathway): 1, 1
- fructose degradation: 1, 1
- L-leucine degradation I: 1, 1
- protocatechuate degradation I (meta-cleavage pathway): 1, 1
- cyclohexanol degradation: 1, 1
- nylon-6 oligomer degradation: 1, 1
- PYR-TO-BUT-NADPH: 1, 1
- sulfoacetaldehyde degradation II: 1, 1
- mycobactin biosynthesis: 1, 3
- mupirocin biosynthesis: 1, 3
- bryostatin biosynthesis: 1, 3
- pederin biosynthesis: 1, 3
- PWY-8438: 1, 3
- L-selenocysteine biosynthesis I (bacteria): 1, 1
- queuosine biosynthesis: 1, 1
- queuosine biosynthesis III (queuosine salvage): 1, 1
- pyrimidine deoxyribonucleotide phosphorylation: 1, 1
- tetrapyrrole biosynthesis I (from glutamate): 1, 1
- hydrogen production I: 1, 2

Biomass reaction Bacterial Gram-positive biomass reaction: 36.5027 H2O + 41.3099 ATP + 0.131708 L-Methionine + 0.0051655 S-Adenosyl-L-methionine + 0.0051655 NAD + 0.0051655 CoA + 0.302882 L-Glutamine + 0.302882 L-Glutamate + 0.0051655 NADP + 0.310489 L-Alanine + 0.475006 Glycine + 0.0434227 UTP + 0.065235 GTP + 0.37563 L-Lysine + 0.172124 L-Aspartate + 0.172124 L-Asparagine + 0.0401912 CTP + 0.25153 L-Serine + 0.0051655 Tetrahydrofolate + 0.0051655 10-Formyltetrahydrofolate + 0.0142772 dATP + 0.216819 L-Threonine + 0.0277901 dGTP + 0.0142772 TTP + 0.0277901 dCTP + 0.00189232 Bactoprenyl diphosphate + 0.00729445 Mn2+ + 0.00729445 Zn2+ + 0.00729445 Co2+ + 0.00729445 fe3 + 0.0051655 ACP + 0.00729445 Ca2+ + 0.00729445 Cu2+ + 0.00729445 Fe2+ + 0.128855 L-Tyrosine + 0.224427 L-Arginine + 0.0660919 L-Cysteine + 0.0950963 L-Histidine + 0.313818 L-Isoleucine + 0.403208 L-Leucine + 0.204457 L-Phenylalanine + 0.186864 L-Proline + 0.063239 L-Tryptophan + 0.357086 L-Valine + 0.00729445 K+ + 0.00729445 Mg + 0.00189232 glycerol teichoic acid (n=45), linked, unsubstituted + 0.00189232 glycerol teichoic acid (n=45), linked, glucose substituted + 0.00189232 glycerol teichoic acid (n=45), linked, D-ala substituted + 0.00729445 Sulfate + 0.00729445 Cl- + 0.0051655 GSH + 0.0051655 FAD + 0.0051655 TPP + 0.0051655 Putrescine + 0.0051655 Spermidine + 0.0051655 5-Methyltetrahydrofolate + 0.0051655 Pyridoxal phosphate + 0.0051655 Riboflavin + 0.0051655 Heme + 0.0051655 Calomide + 0.0051655 Siroheme + 0.00868943 Phosphatidylglycerol dioctadecanoyl + 0.00868943 Stearoylcardiolipin (B. subtilis) + 0.00868943 Diisoheptadecanoylphosphatidylglycerol + 0.00868943 Isoheptadecanoylcardiolipin (B. subtilis) + 0.00868943 Dianteisoheptadecanoylphosphatidylglycerol + 0.00868943 Anteisoheptadecanoylcardiolipin (B. subtilis) + 0.00868943 phosphatidylethanolamine dioctadecanoyl + 0.00868943 Dianteisoheptadecanoylphosphatidylethanolamine + 0.00868943 Diisoheptadecanoylphosphatidylethanolamine + 0.00189232 tcam + 0.00189232 Peptidoglycan polymer (n subunits) + 0.00189232 Stearoyllipoteichoic acid (n=24), linked, unsubstituted + 0.00189232 Isoheptadecanoyllipoteichoic acid (n=24), linked, unsubstituted + 0.00189232 Anteisoheptadecanoyllipoteichoic acid (n=24), linked, unsubstituted + 0.00189232 Stearoyllipoteichoic acid (n=24), linked, glucose substituted + 0.00189232 Isoheptadecanoyllipoteichoic acid (n=24), linked, glucose substituted + 0.00189232 Anteisoheptadecanoyllipoteichoic acid (n=24), linked, glucose substituted + 0.00189232 Stearoyllipoteichoic acid (n=24), linked, N-acetyl-D-glucosamine + 0.00189232 Isoheptadecanoyllipoteichoic acid (n=24), linked, N-acetyl-D-glucosamine + 0.00189232 Anteisoheptadecanoyllipoteichoic acid (n=24), linked, N-acetyl-D-glucosamine + 0.00189232 Stearoyllipoteichoic acid (n=24), linked, D-alanine substituted + 0.00189232 Isoheptadecanoyllipoteichoic acid (n=24), linked, D-alanine substituted + 0.00189232 Anteisoheptadecanoyllipoteichoic acid (n=24), linked, D-alanine substituted => 0.285899 PPi + 41.2497 Phosphate + 41.257 H+ + 41.257 ADP + 0.00756929 Peptidoglycan polymer (n-1 subunits) + 0.0051655 apo-ACP + 0.0051655 Dimethylbenzimidazole + 0.0051655 Cobinamide + Biomass